1950931.0 (lanl/friendlyNets): Reactions with no subsystem (part 2 of 2)
Organism: Clostridiales bacterium UBA738
211 reactions and 106 genes.

- UDP-glucose + Monoglucosyl-1,2 dianteisoheptadecanoylglycerol ⇌ Diglucosyl-1,2 dianteisoheptadecanoylglycerol + UDP in the cytosol. anteisoheptadecanoyl-UDP-glucosyltransferase (diglucosyl), encoded by MCX7951012.1.
- Palmitoyllipoteichoic acid (n=24), linked, unsubstituted + 24 UDP-N-acetylglucosamine ⇌ Palmitoyllipoteichoic acid (n=24), linked, N-acetyl-D-glucosamine + 24 UDP in the cytosol. palmitoyl-lipoteichoic acid synthesis (n=24), linked, N-acetylglucosamine substituted (EC 2.7.8.-), encoded by MCX7951456.1.
- gly-pro-L + H2O → L-Proline + Glycine in the cytosol. methionyl aminopeptidase, encoded by MCX7950745.1 or MCX7950347.1 or MCX7951162.1 or MCX7950745.1.
- L-Lactate + Ubiquinone-8 → Pyruvate + Ubiquinol-8 in the cytosol. lactate oxidation (EC 1.1.2.3), encoded by MCX7951975.1.
- UTP + Pyruvate → UDP + Phosphoenolpyruvate + H+ in the cytosol. UTP:pyruvate 2-O-phosphotransferase (EC 2.7.1.40), encoded by MCX7950940.1.
- Reducedferredoxin + CO2 + Acetyl-CoA + H+ ⇌ Oxidizedferredoxin + CoA + Pyruvate in the cytosol. pyruvate ferredoxin oxidoreductase (EC 1.2.7.1), encoded by MCX7951379.1 or MCX7950755.1 or MCX7951378.1 or MCX7951377.1.
- Pyruvate + CTP → Phosphoenolpyruvate + H+ + CDP in the cytosol. CTP:pyruvate 2-O-phosphotransferase (EC 2.7.1.40), encoded by MCX7950940.1.
- Indolepyruvate + CoA + Oxidizedferredoxin ⇌ S-2-(Indol-3-yl)acetyl-CoA + CO2 + Reducedferredoxin in the cytosol. 3-(indol-3-yl)pyruvate:ferredoxin oxidoreductase (decarboxylating,CoA-indole-acetylating) (EC 1.2.7.8), encoded by MCX7950751.1 or MCX7950750.1.
- 1,2-Diisopentadecanoyl-sn-glycerol + ATP ⇌ 1,2-diisopentadecanoyl-sn-glycerol 3-phosphate + ADP in the cytosol. isopentadecanoyl-Diacylglycerol kinase (EC 2.7.1.107), encoded by MCX7950450.1.
- Anteisopentadecanoyllipoteichoic acid (n=24), linked, unsubstituted + 24 UDP-N-acetylglucosamine ⇌ Anteisopentadecanoyllipoteichoic acid (n=24), linked, N-acetyl-D-glucosamine + 24 UDP in the cytosol. anteisopentadecanoyl-lipoteichoic acid synthesis (n=24), linked, N-acetylglucosamine substituted (EC 2.7.8.-), encoded by MCX7951456.1.
- 1,2-Diacyl-sn-glycerol dioctadec-11-enoyl + ATP ⇌ 1,2-dioctadec-11-enoyl-sn-glycerol 3-phosphate + ADP in the cytosol. diacylglycerol kinase (n-C18:1) (EC 2.7.1.107), encoded by MCX7950450.1.
- 1,2-Diacyl-sn-glycerol dihexadecanoyl + ATP → 1,2-dihexadecanoyl-sn-glycerol 3-phosphate + ADP in the cytosol. diacylglycerol kinase (n-C16:0) (EC 2.7.1.107), encoded by MCX7950450.1.
- Undecaprenyl-diphospho-N-acetylmuramoyl-(N-acetylglucosamine)-L-alanyl-D-glutamyl-L-lysyl-D-alanyl-D-alanine + ATP + NH3 → Undecaprenyl-diphospho-N-acetylmuramoyl-(N-acetylglucosamine)-L-alanyl-D-glutaminyl-L-lysyl-D-alanyl-D-alanine + ADP + Phosphate + H+ in the cytosol. Undecaprenyl-diphospho-N-acetylmuramoyl-(N-acetylglucosamine)- (EC 6.3.1.2), encoded by MCX7951268.1.
- Diisohexadecanoylphosphatidylserine + 2 H+ → Diisohexadecanoylphosphatidylethanolamine + CO2 in the cytosol. isohexadecanoyl-phosphatidylserine decarboxylase (EC 4.1.1.65), encoded by MCX7950896.1.
- Brachiose + H2O → 2 D-Glucose in the cytosol. Isomaltose 6-alpha-D-glucanohydrolase (EC 3.2.1.10), encoded by MCX7950494.1.
- → RNA transcription in the cytosol. RNA transcription, encoded by MCX7951227.1 and MCX7950874.1 and MCX7950928.1 and MCX7951803.1.
- 1,2-Diisotetradecanoyl-sn-glycerol + UDP-glucose ⇌ Monoglucosyl-1,2 diisotetradecanoylglycerol + UDP in the cytosol. isotetradecanoyl-UDP-glucosyltransferase (monoglucosyl), encoded by MCX7951012.1.
- UDP-glucose + Monoglucosyl-1,2 diisotetradecanoylglycerol ⇌ Diglucosyl-1,2 diisotetradecanoylglycerol + UDP in the cytosol. isotetradecanoyl-UDP-glucosyltransferase (diglucosyl), encoded by MCX7951012.1.
- two linked disacharide pentapeptide and tetrapeptide murein units (uncrosslinked, middle of chain) + H2O ⇌ D-Alanine + two linked disacharide tetrapeptide murein units (uncrosslinked, middle of chain) in the cytosol. murein D,D-carboxypeptidase (murein5p4p) (periplasm) (EC 3.4.16.4), encoded by MCX7951961.1 or MCX7951372.1 or MCX7950704.1.
- UDP-N-acetylmuramoyl-L-alanyl-D-gamma-glutamyl-meso-2,6-diaminopimelate-D-alanine + H2O ⇌ UDP-N-acetylmuramoyl-L-alanyl-D-gamma-glutamyl-meso-2-6-diaminopimelate + D-Alanine in the cytosol. UDP-N-acetylmuramoyl-L-alanyl-D-gamma-glutamyl-meso-2,6-diaminopimelate-D-alanine L,D-carboxypeptidase, encoded by MCX7951044.1 or MCX7950385.1.
- two disacharide linked murein units, pentapeptide crosslinked tetrapeptide (A2pm->D-ala) (middle of chain) + H2O ⇌ D-Alanine + two disacharide linked murein units, tetrapeptide corsslinked tetrapeptide (A2pm->D-ala) (middle of chain) in the cytosol. murein D,D-carboxypeptidase (murein5px4p) (periplasm) (EC 3.4.16.4), encoded by MCX7951961.1 or MCX7951372.1 or MCX7950704.1.
- 45 ATP + 45 D-Alanine + Prenol-45n teichoic acid → Prenol-45n teichoic acid-alanine substituted + 45 PPi + 45 AMP + 90 H+ in the cytosol. D-alanine-poly(phosphoribitol) ligase (EC 6.1.1.13), no gene assigned.
- 24 ATP + 24 D-Alanine + Stearoyllipoteichoic acid (n=24), linked, unsubstituted → 24 PPi + 24 AMP + 48 H+ + Stearoyllipoteichoic acid (n=24), linked, D-alanine substituted in the cytosol. stearoyl-lipoteichoic acid synthesis (n=24), unlinked, D-alanine substituted, no gene assigned.
- two disacharide linked murein units, tetrapeptide corsslinked tetrapeptide (A2pm->D-ala) (middle of chain) + H2O ⇌ two linked disacharide tetrapeptide murein units (uncrosslinked, middle of chain) in the cytosol. murein D,D-endopeptidase (murein4px4p) (periplasm), encoded by MCX7951961.1 or MCX7951372.1 or MCX7950704.1.
- Ala-Leu + H2O → L-Alanine + L-Leucine in the cytosol. aminopeptidase (EC 3.4.13.18), encoded by MCX7950745.1 or MCX7950347.1 or MCX7951162.1 or MCX7950745.1.
- phosphatidylserine didodecanoyl + 2 H+ → phosphatidylethanolamine didodecanoyl + CO2 in the cytosol. Phosphatidylserine decarboxylase (n-C12:0) (EC 4.1.1.65), encoded by MCX7950896.1.
- → Protein biosynthesis in the cytosol. Protein biosynthesis, encoded by (MCX7951029.1 and MCX7950661.1 and MCX7951935.1 and MCX7951532.1 and MCX7951362.1 and MCX7950443.1 and MCX7950608.1 and MCX7950611.1 and MCX7951383.1 and (MCX7951030.1 or MCX7950516.1) and MCX7950871.1 and MCX7950609.1 and MCX7951102.1 and MCX7951731.1 and MCX7950365.1 and MCX7950743.1 and MCX7951101.1 and MCX7951228.1 and MCX7951939.1 and MCX7951103.1 and MCX7951766.1 and MCX7950885.1 and MCX7951370.1 and MCX7951657.1 and MCX7951129.1 and MCX7950881.1 and MCX7950603.1 and MCX7951795.1 and MCX7951531.1 and MCX7951593.1 and MCX7951854.1 and MCX7950604.1 and MCX7951714.1 and MCX7951361.1) or MCX7951699.1.
- Dianteisopentadecanoylphosphatidylserine + 2 H+ → Dianteisopentadecanoylphosphatidylethanolamine + CO2 in the cytosol. anteisopentadecanoyl-phosphatidylserine decarboxylase (EC 4.1.1.65), encoded by MCX7950896.1.
- 1,2-Diacyl-sn-glycerol dioctadecanoyl + UDP-glucose ⇌ Monoglucosyl-1,2 distearoylglycerol + UDP in the cytosol. stearoyl-UDP-glucosyltransferase (monoglucosyl), encoded by MCX7951012.1.
- UDP-glucose + Monoglucosyl-1,2 distearoylglycerol ⇌ Diglucosyl-1,2 distearoylglycerol + UDP in the cytosol. stearoyl-UDP-glucosyltransferase (diglucosyl), encoded by MCX7951012.1.
- 24 CDPglycerol + Diglucosyl-1,2 distearoylglycerol → 24 CMP + 24 H+ + Stearoyllipoteichoic acid (n=24), linked, unsubstituted in the cytosol. stearoyl-lipoteichoic acid synthesis (n=24), linked, unsubstituted (EC 2.7.8.12), no gene assigned.
- Stearoyllipoteichoic acid (n=24), linked, unsubstituted + 24 UDP-N-acetylglucosamine ⇌ Stearoyllipoteichoic acid (n=24), linked, N-acetyl-D-glucosamine + 24 UDP in the cytosol. stearoyl-lipoteichoic acid synthesis (n=24), linked, N-acetylglucosamine substituted (EC 2.7.8.-), encoded by MCX7951456.1.
- 24 UDP-glucose + Stearoyllipoteichoic acid (n=24), linked, unsubstituted → 24 UDP + Stearoyllipoteichoic acid (n=24), linked, glucose substituted in the cytosol. stearoyl-lipoteichoic acid synthesis (n=24), linked, glucose substituted (EC 2.4.1.52), no gene assigned.
- phosphatidylserine dihexadec-9-enoyl + 2 H+ → phosphatidylethanolamine dihexadec-9enoyl + CO2 in the cytosol. Phosphatidylserine decarboxylase (n-C16:1) (EC 4.1.1.65), encoded by MCX7950896.1.
- N-Acetyl-D-glucosamine(anhydrous)N-Acetylmuramyl-tripeptide + H2O ⇌ L-alanine-D-glutamate-meso-2,6-diaminoheptanedioate + N-Acetyl-D-glucosamine(anhydrous)N-Acetylmuramic acid in the cytosol. N-Acetyl-D-glucosamine(anhydrous)N-Acetylmuramyl-tripeptide amidase, encoded by MCX7951384.1 or MCX7950395.1 or MCX7951970.1 or MCX7950422.1 or MCX7951002.1 or MCX7951770.1.
- 1,6-anhydrous-N-Acetylmuramyl-tripeptide + H2O ⇌ L-alanine-D-glutamate-meso-2,6-diaminoheptanedioate + 1,6-anhydrous-N-Acetylmuramate in the cytosol. anhydrous-N-Acetylmuramyl-tripeptide amidase, encoded by MCX7951384.1 or MCX7950395.1 or MCX7951970.1 or MCX7950422.1 or MCX7951002.1 or MCX7951770.1.
- 1,6-anhydrous-N-Acetylmuramate + H2O + ATP → MurNAc 6-phosphate + ADP in the cytosol. 1,6-anhydrous-N-Acetylmuramate kinase, encoded by MCX7950396.1.
- 1,6-anhydrous-N-Acetylmuramyl-tetrapeptide + H2O ⇌ L-alanine-D-glutamate-meso-2,6-diaminoheptanedioate-D-alanine + 1,6-anhydrous-N-Acetylmuramate in the cytosol. anhydrous-N-Acetylmuramyl-tetrapeptide amidase, encoded by MCX7951384.1 or MCX7950395.1 or MCX7951970.1 or MCX7950422.1 or MCX7951002.1 or MCX7951770.1.
- N-Acetyl-D-glucosamine(anhydrous)N-Acetylmuramyl-tetrapeptide + H2O ⇌ L-alanine-D-glutamate-meso-2,6-diaminoheptanedioate-D-alanine + N-Acetyl-D-glucosamine(anhydrous)N-Acetylmuramic acid in the cytosol. N-Acetyl-D-glucosamine(anhydrous)N-Acetylmuramyl-tetrapeptide amidase, encoded by MCX7951384.1 or MCX7950395.1 or MCX7951970.1 or MCX7950422.1 or MCX7951002.1 or MCX7951770.1.
- 1,2-Diisohexadecanoyl-sn-glycerol + ATP → 1,2-diisohexadecanoyl-sn-glycerol 3-phosphate + ADP in the cytosol. isohexadecanoyl-Diacylglycerol kinase (EC 2.7.1.107), encoded by MCX7950450.1.
- 2-Acyl-sn-glycero-3-phosphoglycerol tetradec-7-enoyl + H2O → H+ + Glycerophosphoglycerol + tetradecenoate in the cytosol. Lysophospholipase L2 (2-acylglycerophosphoglycerol, n-C14:1) (EC 3.1.1.5), encoded by MCX7951411.1.
- ATP + 1,2-Diacyl-sn-glycerol dioctadecanoyl → 1,2-dioctadecanoyl-sn-glycerol 3-phosphate + ADP in the cytosol. diacylglycerol kinase (n-C18:0) (EC 2.7.1.107), encoded by MCX7950450.1.
- CTP + 1,2-dioctadecanoyl-sn-glycerol 3-phosphate → PPi + H+ + CDP-1,2-dioctadecanoylglycerol in the cytosol. CDP-diacylglycerol synthetase (n-C18:0) (EC 2.7.7.41), no gene assigned.
- L-Serine + CDP-1,2-dioctadecanoylglycerol → CMP + 2 H+ + phosphatidylserine dioctadecanoyl in the cytosol. Phosphatidylserine syntase (n-C18:0) (EC 2.7.8.8), no gene assigned.
- phosphatidylserine dioctadecanoyl + 2 H+ → phosphatidylethanolamine dioctadecanoyl + CO2 in the cytosol. Phosphatidylserine decarboxylase (n-C18:0) (EC 4.1.1.65), encoded by MCX7950896.1.
- Dextrin + 5 H2O → 6 D-Glucose in the cytosol. Maltodextrin glucosidase (dextrin), encoded by MCX7950494.1.
- H2O + 1,3-Bisphospho-D-glycerate → 3-Phosphoglycerate + Phosphate + H+ in the cytosol. 3-Phospho-D-glyceroyl phosphate phosphohydrolase (EC 3.6.1.7), encoded by MCX7951973.1 or MCX7950771.1.
- Diisopentadecanoylphosphatidylserine + 2 H+ → Diisopentadecanoylphosphatidylethanolamine + CO2 in the cytosol. isopentadecanoyl-phosphatidylserine decarboxylase (EC 4.1.1.65), encoded by MCX7950896.1.
- D-Fructose + ATP → ADP + H+ + D-fructose-6-phosphate in the cytosol. ATP:D-fructose 6-phosphotransferase (EC 2.7.1.1, 2.7.1.4), encoded by MCX7951877.1.
- D-mannose-6-phosphate ⇌ D-fructose-6-phosphate in the cytosol. D-mannose-6-phosphate aldose-ketose-isomerase (EC 5.3.1.8), encoded by MCX7951033.1.
- D-glucose-6-phosphate ⇌ D-fructose-6-phosphate in the cytosol. D-glucose-6-phosphate aldose-ketose-isomerase (EC 5.3.1.9), encoded by MCX7950460.1.
- H2O + Arbutin-6P ⇌ D-glucose-6-phosphate + Quinol in the cytosol. Arbutin 6-phosphate glucohydrolase (EC 3.2.1.86), encoded by MCX7950452.1 or MCX7950401.1.
- 1,2-Diisoheptadecanoyl-sn-glycerol + UDP-glucose ⇌ Monoglucosyl-1,2 diisoheptadecanoylglycerol + UDP in the cytosol. isoheptadecanoyl-UDP-glucosyltransferase (monoglucosyl), encoded by MCX7951012.1.
- UDP-glucose + Monoglucosyl-1,2 diisoheptadecanoylglycerol ⇌ Diglucosyl-1,2 diisoheptadecanoylglycerol + UDP in the cytosol. isoheptadecanoyl-UDP-glucosyltransferase (diglucosyl), encoded by MCX7951012.1.
- Octadecenoyl-ACP + H+ + 1-octadec-11-enoyl-sn-glycerol 3-phosphate → ACP + 1,2-dioctadec-11-enoyl-sn-glycerol 3-phosphate in the cytosol. 1-octadec-7-enoyl-sn-glycerol 3-phosphate O-acyltransferase (n-C18:1) (EC 2.3.1.51), encoded by MCX7951979.1.
- H2O + Salicin-6P → D-glucose-6-phosphate + Saligenin in the cytosol. 6-phospho-beta-glucosidase, encoded by MCX7950452.1 or MCX7950401.1.
- ATP + 1,2-Diisoheptadecanoyl-sn-glycerol ⇌ 1,2-diisoheptadecanoyl-sn-glycerol 3-phosphate + ADP in the cytosol. isoheptadecanoyl-Diacylglycerol kinase (EC 2.7.1.107), encoded by MCX7950450.1.
- phosphatidylserine dihexadecanoyl + 2 H+ → phosphatidylethanolamine dihexadecanoyl + CO2 in the cytosol. Phosphatidylserine decarboxylase (n-C16:0) (EC 4.1.1.65), encoded by MCX7950896.1.
- Isopentadecanoyllipoteichoic acid (n=24), linked, unsubstituted + 24 UDP-N-acetylglucosamine ⇌ Isopentadecanoyllipoteichoic acid (n=24), linked, N-acetyl-D-glucosamine + 24 UDP in the cytosol. isopentadecanoyl-lipoteichoic acid synthesis (n=24), linked, N-acetylglucosamine substituted (EC 2.7.8.-), encoded by MCX7951456.1.
- ATP + 1,2-Dianteisopentadecanoyl-sn-glycerol ⇌ 1,2-dianteisopentadecanoyl-sn-glycerol 3-phosphate + ADP in the cytosol. anteisopentadecanoyl-Diacylglycerol kinase (EC 2.7.1.107), encoded by MCX7950450.1.
- 2-Acyl-sn-glycero-3-phosphoethanolamine tetradec-7-enoyl + H2O → H+ + Glycerophosphoethanolamine + tetradecenoate in the cytosol. Lysophospholipase L2 (2-acylglycerophosphoethanolamine, n-C14:1) (EC 3.1.1.5), encoded by MCX7951411.1.
- Diisotetradecanoylphosphatidylserine + 2 H+ → Diisotetradecanoylphosphatidylethanolamine + CO2 in the cytosol. isotetradecanoyl-phosphatidylserine decarboxylase (EC 4.1.1.65), encoded by MCX7950896.1.
- Dianteisoheptadecanoylphosphatidylserine + 2 H+ → Dianteisoheptadecanoylphosphatidylethanolamine + CO2 in the cytosol. anteisoheptadecanoyl-phosphatidylserine decarboxylase (EC 4.1.1.65), encoded by MCX7950896.1.
- H2O + H+ + L-2-Lysophosphatidylethanolamine → Glycerophosphoethanolamine + ocdca in the cytosol. Lysophospholipase L1 (2-acylglycerophosphoethanolamine, n-C18:0) (periplasm) (EC 3.1.1.5), encoded by MCX7951411.1.
- UDP-glucose + 1,2-Diisohexadecanoyl-sn-glycerol ⇌ UDP + Monoglucosyl-1,2 diisohexadecanoylglycerol in the cytosol. isohexadecanoyl-UDP-glucosyltransferase (monoglucosyl), encoded by MCX7951012.1.
- Monoglucosyl-1,2 diisohexadecanoylglycerol + UDP-glucose ⇌ Diglucosyl-1,2 diisohexadecanoylglycerol + UDP in the cytosol. isohexadecanoyl-UDP-glucosyltransferase (diglucosyl), encoded by MCX7951012.1.
- UDP-glucose + 1,2-Diacyl-sn-glycerol dihexadecanoyl ⇌ UDP + Monoglucosyl-1,2 dipalmitoylglycerol in the cytosol. palmitoyl-UDP-glucosyltransferase (monoglucosyl), encoded by MCX7951012.1.
- Monoglucosyl-1,2 dipalmitoylglycerol + UDP-glucose ⇌ Diglucosyl-1,2 dipalmitoylglycerol + UDP in the cytosol. palmitoyl-UDP-glucosyltransferase (diglucosyl), encoded by MCX7951012.1.
- phosphatidylserine ditetradec-7-enoyl + 2 H+ → phosphatidylethanolamine ditetradec-7-enoyl + CO2 in the cytosol. Phosphatidylserine decarboxylase (n-C14:1) (EC 4.1.1.65), encoded by MCX7950896.1.
- Isohexadecanoyllipoteichoic acid (n=24), linked, unsubstituted + 24 UDP-N-acetylglucosamine ⇌ Isohexadecanoyllipoteichoic acid (n=24), linked, N-acetyl-D-glucosamine + 24 UDP in the cytosol. isohexadecanoyl-lipoteichoic acid synthesis (n=24), linked, N-acetylglucosamine substituted (EC 2.7.8.-), encoded by MCX7951456.1.
- 2-tetradec-7-enoyl-sn-glycerol 3-phosphate + H2O → 2 H+ + Glycerol-3-phosphate + tetradecenoate in the cytosol. Lysophospholipase L2 (2-acylglycerophosphotidate, n-C14:1) (EC 3.1.1.5), encoded by MCX7951411.1.
- three disacharide linked murein units (tetrapeptide crosslinked tetrapeptide (A2pm->D-ala) & tetrapeptide corsslinked tetrapeptide (A2pm->D-ala)) (middle of chain) + H2O ⇌ three disacharide linked murein units (tetrapeptide crosslinked tetrapeptide (A2pm->D-ala), one uncrosslinked tetrapaptide) (middle of chain) in the cytosol. murein D,D-endopeptidase (murein4px4px4p) (periplasm), encoded by MCX7951961.1 or MCX7951372.1 or MCX7950704.1.
- 1,2-Diacyl-sn-glycerol didodecanoyl + ATP → 1,2-didodecanoyl-sn-glycerol 3-phosphate + ADP in the cytosol. diacylglycerol kinase (n-C12:0) (EC 2.7.1.107), encoded by MCX7950450.1.
- cellobiose 6-phoshate + H2O → D-Glucose + D-glucose-6-phosphate in the cytosol. 6-phospho-beta-D-glucosyl-(1->4)-D-glucose 6-phosphoglucohydrolase (EC 3.2.1.86), encoded by MCX7950452.1 or MCX7950401.1.
- Undecaprenyl-diphospho-N-acetylmuramoyl--N-acetylglucosamine-L-ala-D-glu-meso-2-6-diaminopimeloyl-D-ala-D-ala + ATP + NH3 → Undecaprenyl-diphospho-N-acetylmuramoyl-(N-acetylglucosamine)-L-alanyl-D-glutaminyl-meso-2,6-diaminopimeloyl-D-alanyl-D-alanine + ADP + Phosphate + H+ in the cytosol. Undecaprenyl-diphospho-N-acetylmuramoyl-(N-acetylglucosamine)- (EC 6.3.1.2), encoded by MCX7951268.1.
- phosphatidylserine dioctadec-11-enoyl + 2 H+ → phosphatidylethanolamine dioctadec-11-enoyl + CO2 in the cytosol. Phosphatidylserine decarboxylase (n-C18:1) (EC 4.1.1.65), encoded by MCX7950896.1.
- Diisoheptadecanoylphosphatidylserine + 2 H+ → Diisoheptadecanoylphosphatidylethanolamine + CO2 in the cytosol. isoheptadecanoyl-phosphatidylserine decarboxylase (EC 4.1.1.65), encoded by MCX7950896.1.
- UDP-glucose + 1,2-Diisopentadecanoyl-sn-glycerol ⇌ UDP + Monoglucosyl-1,2 diisopentadecanoylglycerol in the cytosol. isopentadecanoyl-UDP-glucosyltransferase (monoglucosyl), encoded by MCX7951012.1.
- Monoglucosyl-1,2 diisopentadecanoylglycerol + UDP-glucose ⇌ Diglucosyl-1,2 diisopentadecanoylglycerol + UDP in the cytosol. isopentadecanoyl-UDP-glucosyltransferase (diglucosyl), encoded by MCX7951012.1.
- 1,2-Diacyl-sn-glycerol ditetradecanoyl + UDP-glucose ⇌ UDP + Monoglucosyl-1,2 dimyristoylglycerol in the cytosol. myristoyl-UDP-glucosyltransferase (monoglucosyl), encoded by MCX7951012.1.
- Monoglucosyl-1,2 dimyristoylglycerol + UDP-glucose ⇌ Diglucosyl-1,2 dimyristoylglycerol + UDP in the cytosol. myristoyl-UDP-glucosyltransferase (diglucosyl), encoded by MCX7951012.1.
- H2O2 + trdrd → 2 H2O + trdox in the cytosol. hydrogen peroxide reductase (thioredoxin) (EC 1.11.1.-), encoded by MCX7951807.1.
- Myristoyllipoteichoic acid (n=24), linked, unsubstituted + 24 UDP-N-acetylglucosamine ⇌ Myristoyllipoteichoic acid (n=24), linked, N-acetyl-D-glucosamine + 24 UDP in the cytosol. myristoyl-lipoteichoic acid synthesis (n=24), linked, N-acetylglucosamine substituted (EC 2.7.8.-), encoded by MCX7951456.1.
- ATP + 1,2-Diisotetradecanoyl-sn-glycerol ⇌ 1,2-diisotetradecanoyl-sn-glycerol 3-phosphate + ADP in the cytosol. isotetradecanoyl-Diacylglycerol kinase (EC 2.7.1.107), encoded by MCX7950450.1.
- Isotetradecanoyllipoteichoic acid (n=24), linked, unsubstituted + 24 UDP-N-acetylglucosamine ⇌ Isotetradecanoyllipoteichoic acid (n=24), linked, N-acetyl-D-glucosamine + 24 UDP in the cytosol. isotetradecanoyl-lipoteichoic acid synthesis (n=24), linked, N-acetylglucosamine substituted (EC 2.7.8.-), encoded by MCX7951456.1.
- ATP + 1,2-Diacyl-sn-glycerol ditetradecanoyl → ADP + 1,2-ditetradecanoyl-sn-glycerol 3-phosphate in the cytosol. diacylglycerol kinase (n-C14:0) (EC 2.7.1.107), encoded by MCX7950450.1.
- 2-Oxobutyrate + 2-Hydroxyethyl-ThPP ⇌ TPP + 2-Aceto-2-hydroxybutanoate in the cytosol. (S)-2-Aceto-2-hydroxybutanoate pyruvate-lyase (carboxylating) (EC 2.2.1.6), encoded by MCX7951674.1.
- 1,2-Diacyl-sn-glycerol dihexadec-9-enoyl + ATP → 1,2-dihexadec-9-enoyl-sn-glycerol 3-phosphate + ADP in the cytosol. diacylglycerol kinase (n-C16:1) (EC 2.7.1.107), encoded by MCX7950450.1.
- Reduced-Flavoproteins + 2 Cbi(II) + 2 ATP ⇌ Oxidized-Flavoproteins + 3 H+ + 2 Triphosphate + 2 Adenosyl cobinamide in the cytosol. rxn42230_c0 (EC 2.5.1.17), encoded by MCX7952003.1.
- 5-Hydroxyisourate + H2O → CO2 + H+ + (R)-Allantoin in the cytosol. rxn04132, no gene assigned.
- H2O + 5-Hydroxyisourate → Allantoin + CO2 + H+ in the cytosol. rxn04133, no gene assigned.
- Glyoxalate + NH3 → Iminoglycine + H2O in the cytosol. RXN-13329, no gene assigned.
- all-trans-Heptaprenyl diphosphate + Isopentenyldiphosphate → Farnesylfarnesylgeraniol + PPi + H+ in the cytosol. rxn12008 (EC 2.5.1.-), no gene assigned.
- Succinylbenzoyl-CoA → CoA + 1-4-Dihydroxy-2-naphthoate in the cytosol. O-Succinylbenzoyl-CoA 1,4-dihydroxy-2-naphthoate-lyase (EC 4.1.3.36), no gene assigned.
- 30 UDP-N-acetyl-D-galactosamine + H2O + 30 UDP-glucose → 30 UDP + 30 H+ + 30 UMP + tcam in the cytosol. TECA4S, no gene assigned.
- AMP + UTP + H+ → ADP + UDP in the cytosol. Uridine triphosphate:AMP phosphotransferase (EC 2.7.4.10), no gene assigned.
- Dethiobiotin + H2O + ATP + 2 NAD + H2S → 2 NADH + PPi + AMP + 3 H+ + BIOT in the cytosol. Biotin synthase, no gene assigned.
- H2O + Adenosine 3-5-bisphosphate → Phosphate + AMP in the cytosol. Adenosine 3',5'-bisphosphate 3'-phosphohydrolase (EC 3.1.3.7), no gene assigned.
- 45 CDPglycerol + N-Acetyl-beta-D-mannosaminyl-1,4-N-acetyl-D- glucosaminyldiphosphoundecaprenol → 45 CMP + 45 H+ + Prenol-45n teichoic acid in the cytosol. CDP-glycerol:poly(glycerophosphate) glycerophosphotransferase (EC 2.7.8.12), no gene assigned.
- Prenol-45n teichoic acid + 45 UDP-glucose → 45 UDP + Prenol-45n teichoic acid-glucose substituted in the cytosol. Poly(glycerol-phosphate) alpha-glucosyltransferase (EC 2.4.1.52), no gene assigned.
- Phosphate + Deoxyuridine → Uracil + Ribose 1-phosphate in the cytosol. uridine phosphorylase, no gene assigned.
- H2O + AIR → 2 Formate + 4 H+ + 4-Amino-5-phosphomethyl-2-methylpyrimidine in the cytosol. 4-amino-2-methyl-5-phosphomethylpyrimidine synthetase, no gene assigned.
- NADH + Menaquinone 8 + H+ → NAD + Menaquinol 8 in the cytosol. NADH dehydrogenase (menaquinone-8 & 0 protons) (EC 1.6.5.3), encoded by MCX7951239.1.
- Fumarate + Menaquinol 8 ⇌ Succinate + Menaquinone 8 in the cytosol. fumarate reductase (EC 1.3.99.1), encoded by MCX7950354.1.
- Fumarate + 2-Demethylmenaquinol 8 ⇌ Succinate + 2-Demethylmenaquinone 8 in the cytosol. fumarate reductase (EC 1.3.99.1), encoded by MCX7950354.1.
- 2-Demethylmenaquinone 8 + NADH + H+ → 2-Demethylmenaquinol 8 + NAD in the cytosol. quinone reductase (EC 1.6.5.2, 1.6.5.3), encoded by MCX7951239.1.
- S-Adenosyl-L-methionine + 2-Demethylmenaquinone 8 → S-Adenosyl-homocysteine + H+ + Menaquinone 8 in the cytosol. S-adenosylmethione:2-demethylmenaquinone methyltransferase, no gene assigned.
- L-Lactate + Menaquinone 8 → Pyruvate + Menaquinol 8 in the cytosol. L-Lactate dehydrogenase (menaquinone) (EC 1.1.2.3), encoded by MCX7951975.1.